# Pantothenate and CoA biosynthesis - Staphylococcus aureus subsp. aureus 11819-97 (CA-MRSA)
KEGG pathway suz00770
Organism: Staphylococcus aureus subsp. aureus 11819-97 (CA-MRSA) (Prokaryotes > Bacteria > Bacilli > Staphylococcus)
Projected from a reference pathway through KEGG orthologs, so not all of it need apply to this organism.
Class: Metabolism > Metabolism of cofactors and vitamins

[Pantothenate biosynthesis, valine/L-aspartate => pantothenate (module M00119, complete in this genome)]
Step 1: L-Valine <=> 3-Methyl-2-oxobutanoic acid. L-Valine + 2-Oxoglutarate <=> 3-Methyl-2-oxobutanoic acid + L-Glutamate (R01214, EC 2.6.1.42). Catalysed by branched-chain amino acid aminotransferase: ilvE (MS7_0544).
Step 2: 3-Methyl-2-oxobutanoic acid => 2-Dehydropantoate. 5,10-Methylenetetrahydrofolate + 3-Methyl-2-oxobutanoic acid + H2O <=> Tetrahydrofolate + 2-Dehydropantoate (R01226, EC 2.1.2.11). Catalysed by 3-methyl-2-oxobutanoate hydroxymethyltransferase: panB (MS7_2604).
Step 3: 2-Dehydropantoate <=> (R)-Pantoate. (R)-Pantoate + NADP+ <=> 2-Dehydropantoate + NADPH + H+ (R02472, EC 1.1.1.169). Catalysed by 2-dehydropantoate 2-reductase: MS7_2457, MS7_2605.
Step 4: New starting compound: L-Aspartate => beta-Alanine. L-Aspartate <=> beta-Alanine + CO2 (R00489, EC 4.1.1.11). Catalysed by aspartate 1-decarboxylase: panD (MS7_2602).
Step 5: (R)-Pantoate + beta-Alanine => Pantothenate. ATP + (R)-Pantoate + beta-Alanine <=> AMP + Diphosphate + Pantothenate (R02473, EC 6.3.2.1). Catalysed by pantoate--beta-alanine ligase: panC (MS7_2603).

[Coenzyme A biosynthesis, pantothenate => CoA (module M00120, complete in this genome)]
Step 1: Pantothenate => D-4'-Phosphopantothenate. ATP + Pantothenate <=> ADP + D-4'-Phosphopantothenate (R03018, EC 2.7.1.33). Catalysed by type II pantothenate kinase: coaA (MS7_2148).
Step 2: D-4'-Phosphopantothenate => (R)-4'-Phosphopantothenoyl-L-cysteine. CTP + D-4'-Phosphopantothenate + L-Cysteine <=> CMP + Diphosphate + (R)-4'-Phosphopantothenoyl-L-cysteine (R04231, EC 6.3.2.5). Catalysed by phosphopantothenoylcysteine decarboxylase / phosphopantothenate---cysteine ligase: coaBC (MS7_1169).
Step 3: (R)-4'-Phosphopantothenoyl-L-cysteine => Pantetheine 4'-phosphate. (R)-4'-Phosphopantothenoyl-L-cysteine <=> Pantetheine 4'-phosphate + CO2 (R03269, EC 4.1.1.36). Catalysed by phosphopantothenoylcysteine decarboxylase / phosphopantothenate---cysteine ligase: coaBC.
Step 4: Pantetheine 4'-phosphate <=> Dephospho-CoA. ATP + Pantetheine 4'-phosphate <=> Diphosphate + Dephospho-CoA (R03035, EC 2.7.7.3). Catalysed by pantetheine-phosphate adenylyltransferase: coaD (MS7_1081).
Step 5: Dephospho-CoA => CoA. ATP + Dephospho-CoA <=> ADP + CoA (R00130, EC 2.7.1.24). Catalysed by dephospho-CoA kinase: coaE (MS7_1695).

[Further reactions]
* 3-Aminopropanal => beta-Alanine. 3-Aminopropanal + NAD+ + H2O <=> beta-Alanine + NADH + H+ (R00904, EC 1.2.1.3). Catalysed by aldehyde dehydrogenase (NAD+): aldA (MS7_0161), MS7_2138.
* CoA + Apo-[acyl-carrier protein] => Acyl-carrier protein + Adenosine 3',5'-bisphosphate. CoA + Apo-[acyl-carrier protein] <=> Adenosine 3',5'-bisphosphate + Acyl-carrier protein (R01625, EC 2.7.8.7). Catalysed by holo-[acyl-carrier protein] synthase: acpS (MS7_2088).
* Pyruvate => (S)-2-Acetolactate. (S)-2-Acetolactate + CO2 <=> 2 Pyruvate (R00226, EC 2.2.1.6). Catalysed by acetolactate synthase I/II/III large subunit: ilvB (MS7_2066), alsS (MS7_2235); acetolactate synthase I/III small subunit: MS7_2067.
* (S)-2-Acetolactate => (R)-2,3-Dihydroxy-3-methylbutanoate. (R)-2,3-Dihydroxy-3-methylbutanoate + NADP+ <=> (S)-2-Acetolactate + NADPH + H+ (R04439, EC 1.1.1.86). Catalysed by ketol-acid reductoisomerase: ilvC (MS7_2068).
* (R)-2,3-Dihydroxy-3-methylbutanoate => 3-Methyl-2-oxobutanoic acid. (R)-2,3-Dihydroxy-3-methylbutanoate <=> 3-Methyl-2-oxobutanoic acid + H2O (R04441, EC 4.2.1.9). Catalysed by dihydroxy-acid dehydratase: ilvD (MS7_2065).
* Pantetheine => Pantetheine 4'-phosphate. ATP + Pantetheine <=> ADP + Pantetheine 4'-phosphate (R02971, EC 2.7.1.33). Catalysed by type II pantothenate kinase: coaA.
* N-((R)-Pantothenoyl)-L-cysteine => (R)-4'-Phosphopantothenoyl-L-cysteine. ATP + N-((R)-Pantothenoyl)-L-cysteine <=> ADP + (R)-4'-Phosphopantothenoyl-L-cysteine (R04391, EC 2.7.1.33). Catalysed by type II pantothenate kinase: coaA.

[Compounds on the reference map, across all species]
CoA; Pyruvate; L-Aspartate; Adenosine 3',5'-bisphosphate; L-Cysteine; beta-Alanine; Uracil; 3-Methyl-2-oxobutanoic acid; L-Valine; Acyl-carrier protein; 5,6-Dihydrouracil; (R)-Pantoate; Spermine; Pantetheine; Pantothenate; Dephospho-CoA; 2-Dehydropantoate; (R)-4-Dehydropantoate; (R)-3,3-Dimethylmalate; Pantetheine 4'-phosphate; 3-Ureidopropionate; D-4'-Phosphopantothenate; Apo-[acyl-carrier protein]; N-((R)-Pantothenoyl)-L-cysteine; (R)-2,3-Dihydroxy-3-methylbutanoate; (R)-4'-Phosphopantothenoyl-L-cysteine; 3-Aminopropanal; Pantothenol; (S)-2-Acetolactate; (R)-4-Phosphopantoate

[Modules complete in this genome]
* Valine/isoleucine biosynthesis, pyruvate => valine / 2-oxobutanoate => isoleucine (M00019)
* Pantothenate biosynthesis, valine/L-aspartate => pantothenate (M00119)
* Coenzyme A biosynthesis, pantothenate => CoA (M00120)

[Related pathways]
* Glycolysis / Gluconeogenesis; Pyrimidine metabolism; Alanine, aspartate and glutamate metabolism; Cysteine and methionine metabolism; Arginine and proline metabolism; beta-Alanine metabolism; Propanoate metabolism
